Pathway: Fructose and mannose metabolism - Magnetospirillum gryphiswaldense MSR-1 v2
KEGG pathway mgy00051
Organism: Magnetospirillum gryphiswaldense MSR-1 v2 (Prokaryotes > Bacteria > Alphaproteobacteria > Magnetospirillum)
Genes are placed on KEGG's reference pathway by orthology. The organism may not use every step.
Only part of this genome's gene assignments is listed here.
Class: Metabolism > Carbohydrate metabolism

GDP-Man biosynthesis, Fru-6P => GDP-Man (module M01000, complete in this genome):
1) D-Fructose 6-phosphate <=> D-Mannose 6-phosphate. D-Mannose 6-phosphate <=> D-Fructose 6-phosphate (R00772, EC 5.3.1.8). Catalysed by mannose-1-phosphate guanylyltransferase / mannose-6-phosphate isomerase: manC (MGMSRv2__3461).
2) D-Mannose 6-phosphate <=> D-Mannose 1-phosphate (R01818, EC 5.4.2.8). Catalysed by phosphomannomutase: exoC (MGMSRv2__3738).
3) D-Mannose 1-phosphate => GDP-mannose. GTP + D-Mannose 1-phosphate <=> Diphosphate + GDP-mannose (R00885, EC 2.7.7.13). Catalysed by mannose-1-phosphate guanylyltransferase: MGMSRv2__4198; mannose-1-phosphate guanylyltransferase / mannose-6-phosphate isomerase: manC.

Further reactions:
  D-Fructose => D-Fructose 6-phosphate. ATP + D-Fructose <=> ADP + D-Fructose 6-phosphate (R00760, EC 2.7.1.4). Catalysed by fructokinase: mak (MGMSRv2__1273).
  D-Fructose 6-phosphate => D-Fructose 1,6-bisphosphate. ATP + D-Fructose 6-phosphate <=> ADP + D-Fructose 1,6-bisphosphate (R00756, EC 2.7.1.11). Catalysed by ATP-dependent phosphofructokinase / diphosphate-dependent phosphofructokinase: MGMSRv2__0122, pfkA (MGMSRv2__1468).
  D-Fructose 1,6-bisphosphate => D-Fructose 6-phosphate. D-Fructose 1,6-bisphosphate + H2O <=> D-Fructose 6-phosphate + Orthophosphate (R00762, EC 3.1.3.11). Catalysed by fructose-1,6-bisphosphatase II: MGMSRv2__4148; fructose-1,6-bisphosphatase I: fbp (MGMSRv2__1058); fructose-1,6-bisphosphatase II / sedoheptulose-1,7-bisphosphatase: glpX (MGMSRv2__4035).
  D-Fructose 6-phosphate <=> D-Fructose 1,6-bisphosphate. Diphosphate + D-Fructose 6-phosphate <=> Orthophosphate + D-Fructose 1,6-bisphosphate (R00764, EC 2.7.1.90). Catalysed by ATP-dependent phosphofructokinase / diphosphate-dependent phosphofructokinase: MGMSRv2__0122, pfkA.
  D-Fructose 1,6-bisphosphate <=> D-Glyceraldehyde 3-phosphate. D-Fructose 1,6-bisphosphate <=> Glycerone phosphate + D-Glyceraldehyde 3-phosphate (R01068, EC 4.1.2.13). Catalysed by fructose-bisphosphate aldolase, class II: cbbA (MGMSRv2__4145).
  D-Glyceraldehyde 3-phosphate <=> Glycerone phosphate (R01015, EC 5.3.1.1). Catalysed by triosephosphate isomerase (TIM): tpiA (MGMSRv2__0958).
  D-Fructose 1-phosphate <=> Glycerone phosphate + D-Glyceraldehyde (R02568, EC 4.1.2.13). Catalysed by fructose-bisphosphate aldolase, class II: cbbA.
  L-Fuculose 1-phosphate => (S)-Lactaldehyde + Glycerone phosphate. L-Fuculose 1-phosphate <=> Glycerone phosphate + (S)-Lactaldehyde (R02262, EC 4.1.2.17). Catalysed by L-fuculose-phosphate aldolase: fucA (MGMSRv2__2837).
  D-Allose 6-phosphate <=> D-Allulose 6-phosphate (R09030, EC 5.3.1.6). Catalysed by ribose 5-phosphate isomerase B: ywlF (MGMSRv2__1174).

Modules complete in this genome:
  GDP-Man biosynthesis, Fru-6P => GDP-Man (M01000)
